Butanoate metabolism - Methanosarcina sp. WWM596
KEGG pathway meq00650
Organism: Methanosarcina sp. WWM596 (Prokaryotes > Archaea > Methanobacteriota > Methanosarcina)
Genes are placed on KEGG's reference pathway by orthology. The organism may not use every step.
Class: Metabolism > Carbohydrate metabolism

GABA (gamma-Aminobutyrate) shunt (module M00027, partly present)
1) L-Glutamate => 4-Aminobutanoate. L-Glutamate <=> 4-Aminobutanoate + CO2 (R00261, EC 4.1.1.15). Catalysed by glutamate decarboxylase: MSWHS_1219, MSWHS_1505.
2) 4-Aminobutanoate <=> Succinate semialdehyde. 4-Aminobutanoate + 2-Oxoglutarate <=> Succinate semialdehyde + L-Glutamate (R01648, EC 2.6.1.19). Catalysed by 4-aminobutyrate aminotransferase: MSWHS_1829.
3) Succinate semialdehyde => Succinate. Reaction R00713 or R00714. No gene is listed for this step.

Further reactions
* Acetyl-CoA <=> Acetoacetyl-CoA. 2 Acetyl-CoA <=> CoA + Acetoacetyl-CoA (R00238, EC 2.3.1.9). Catalysed by acetyl-CoA C-acetyltransferase: MSWHS_0365.
* Acetoacetyl-CoA + Acetyl-CoA => (S)-3-Hydroxy-3-methylglutaryl-CoA. (S)-3-Hydroxy-3-methylglutaryl-CoA + CoA <=> Acetyl-CoA + H2O + Acetoacetyl-CoA (R01978, EC 2.3.3.10). Catalysed by hydroxymethylglutaryl-CoA synthase: MSWHS_0366.
* Acetone <=> Propan-2-ol. Acetone + NADPH + H+ <=> Propan-2-ol + NADP+ (R01550, EC 1.1.1.80). Catalysed by isopropanol dehydrogenase (NADP+): MSWHS_1589.
* Pyruvate => (S)-2-Acetolactate. (S)-2-Acetolactate + CO2 <=> 2 Pyruvate (R00226, EC 2.2.1.6). Catalysed by acetolactate synthase I/II/III large subunit: MSWHS_0861, MSWHS_2788; acetolactate synthase I/III small subunit: MSWHS_0862.
* (S)-2-Acetolactate => (R)-Acetoin. (S)-2-Acetolactate <=> (R)-Acetoin + CO2 (R02948, EC 4.1.1.5). Catalysed by acetolactate decarboxylase: MSWHS_0947.
* Pyruvate => Acetyl-CoA. 2 Reduced ferredoxin + Acetyl-CoA + CO2 + 2 H+ <=> 2 Oxidized ferredoxin + Pyruvate + CoA (R01196, EC 1.2.7.1, 1.2.7.11). Catalysed by pyruvate ferredoxin oxidoreductase alpha subunit: MSWHS_3382; pyruvate ferredoxin oxidoreductase beta subunit: MSWHS_3383; pyruvate ferredoxin oxidoreductase delta subunit: MSWHS_3381; pyruvate ferredoxin oxidoreductase gamma subunit: MSWHS_3380; 2-oxoglutarate/2-oxoacid ferredoxin oxidoreductase subunit alpha: MSWHS_1037; 2-oxoglutarate/2-oxoacid ferredoxin oxidoreductase subunit beta: MSWHS_1036.

Compounds on the reference map, across all species
Pyruvate; Acetyl-CoA; L-Glutamate; 2-Oxoglutarate; Succinate; Succinyl-CoA; Fumarate; Methanol; Butanoyl-CoA; Acetoacetate; Acetone; Succinate semialdehyde; Butanoic acid; Acetoacetyl-CoA; 4-Aminobutanoate; (S)-3-Hydroxy-3-methylglutaryl-CoA; (R)-Malate; Diacetyl; (R)-Acetoin; Crotonoyl-CoA; 4-Hydroxybutanoic acid; (R)-3-Hydroxybutanoate; (S)-3-Hydroxybutanoyl-CoA; Maleic acid; Butanal; (S)-Acetoin; Propan-2-ol; Vinylacetyl-CoA; Glutaconyl-1-CoA; Butanoylphosphate; 2-Hydroxyglutarate; (R,R)-Butane-2,3-diol; (S,S)-Butane-2,3-diol; 2-Hydroxyglutaryl-CoA; (R)-3-Hydroxybutanoyl-CoA; (R)-3-((R)-3-Hydroxybutanoyloxy)butanoate; (S)-2-Acetolactate; 1-Butanol; Poly-beta-hydroxybutyrate; 3-Butynoate; 3-Butyn-1-al; 3-Butyn-1-ol; 4-Hydroxybutyryl-CoA; Methyl acetate; meso-2,3-Butanediol; Propane; Butane

Related pathways
* Glycolysis / Gluconeogenesis; Citrate cycle (TCA cycle); Alanine, aspartate and glutamate metabolism; Arginine and proline metabolism; Pyruvate metabolism; Vitamin B6 metabolism
